Alternate Carbon Metabolism in an organism or community that the file does not name
Subsystem of SRR9220282.asm1 (Gibbons-Lab/2021_microbiome_course_data), a genome-scale metabolic model of an organism or community that the file does not name. It holds 132 reactions and 97 genes.
The model file names no subsystems; reactions are grouped by the subsystem or pathway that their identifiers have in BiGG, VMH, KEGG or MetaCyc, so a group may be only a fragment of its pathway.

- (S)-Propane-1,2-diol [extracellular space] ⇌ (S)-Propane-1,2-diol [cytosol]. S-Propane-1,2-diol facilitated transport, encoded by k141_33_48. MetaNetX MNXR94684.
- H+ + L-Lactaldehyde + Nicotinamide adenine dinucleotide - reduced ⇌ (S)-Propane-1,2-diol + Nicotinamide adenine dinucleotide in the cytosol. Lacaldehyde reductase (S-propane-1,2-diol forming) (EC 1.1.1.77), encoded by k141_16_68 or k141_54_126 or k141_54_50 or k141_78_7. Rhea 15933, 15934; KEGG R02258; MetaNetX MNXR95714.
- 3-Hydroxypropanal + H+ + Nicotinamide adenine dinucleotide phosphate - reduced ⇌ 1,3-Propanediol + Nicotinamide adenine dinucleotide phosphate in the cytosol. 1,3-propanediol dehydrogenase, encoded by k141_18_26.
- 2-dehydro-3-deoxy-D-arabinonate ⇌ Glycolaldehyde + Pyruvate in the cytosol. 2-dehydro-3-deoxy-D-arabinonate Aldolase, encoded by k141_75_28.
- Methylisocitrate ⇌ Pyruvate + Succinate in the cytosol. Methylisocitrate lyase (EC 4.1.3.30), no gene assigned. Rhea 16809, 16810; KEGG R00409; MetaNetX MNXR101415.
- 3-Methylbutanoic acid + Succinyl-CoA ⇌ Isovaleryl-CoA + Succinate in the cytosol. 3-oxoacid CoA-transferase (Succinyl-CoA: 3-methylbutanoate), no gene assigned. MetaNetX MNXR102149.
- Flavin adenine dinucleotide oxidized + Isovaleryl-CoA ⇌ 3-Methylbut-2-enoyl-CoA + Flavin adenine dinucleotide reduced in the cytosol. 3-Methylbutanoyl-CoA:(acceptor) 2,3-oxidoreductase (EC 1.3.8.4, 1.3.8.7, 1.3.99.10), no gene assigned. Rhea 12276, 12277; KEGG R04095; MetaNetX MNXR95318.
- 2-Dehydro-D-gluconate + H+ + Nicotinamide adenine dinucleotide - reduced → D-Gluconate + Nicotinamide adenine dinucleotide in the cytosol. 2-dehydro-D-gluconate reductase (NADH), encoded by k141_8_58. Rhea 27910, 27911; MetaNetX MNXR94783.
- 2-Dehydro-D-gluconate + H+ + Nicotinamide adenine dinucleotide phosphate - reduced → D-Gluconate + Nicotinamide adenine dinucleotide phosphate in the cytosol. 2-dehydro-D-gluconate reductase (NADPH) (EC 1.1.1.215), encoded by k141_8_58. Rhea 16653, 16654; KEGG R01739; MetaNetX MNXR94784.
- 2-Inosose → D-2,3-Diketo 4-deoxy-epi-inositol + H2O in the cytosol. 2-Inosose dehydratase (EC 4.2.1.44), encoded by k141_54_68. Rhea 14065, 14066; KEGG R02782, R05659; MetaNetX MNXR137940.
- 1,4-alpha-D-glucan → Maltohexaose in the periplasm. Alpha-amylase (periplasm), encoded by k141_72_72. MetaNetX MNXR95153.
- Arbutin 6-phosphate + H2O → D-Glucose 6-phosphate + Hydroquinone in the cytosol. Arbutin 6-phosphate glucohydrolase (EC 3.2.1.86), encoded by k141_82_3. MetaNetX MNXR95165.
- D-Glucose 1-phosphate ⇌ D-Glucose 6-phosphate in the cytosol. Phosphoglucomutase (EC 5.4.2.2, 5.4.2.5, 5.4.2.8), encoded by k141_43_53 or k141_54_5 or k141_83_101 or k141_85_39. KEGG R08639; MetaNetX MNXR102548.
- Acetoacetate + Acetyl-CoA → Acetoacetyl-CoA + Acetate in the cytosol. Acetyl-CoA:acetoacetyl-CoA transferase (EC 2.8.3.8, 2.8.3.9), encoded by k141_8_171. Rhea 27806, 27807; KEGG R01359; MetaNetX MNXR95193.
- N-acetylmuramate 6-phosphate + H2O → N-Acetyl-D-glucosamine 6-phosphate + D-Lactate in the cytosol. N-acetylmuramate 6-phosphate hydrolase (EC 4.2.1.126), no gene assigned. Rhea 26410, 26411; KEGG R08555; MetaNetX MNXR95273.
- N-Acetyl-D-glucosamine 6-phosphate + H2O → Acetate + D-Glucosamine 6-phosphate in the cytosol. N-acetylglucosamine-6-phosphate deacetylase (EC 3.5.1.25), encoded by k141_78_27. Rhea 22936, 22937; KEGG R02059; MetaNetX MNXR95528.
- D-Glucosamine 6-phosphate + H2O → D-Fructose 6-phosphate + Ammonium in the cytosol. Glucosamine-6-phosphate deaminase (EC 3.5.99.6), encoded by k141_19_18 or k141_78_34. KEGG R00765; MetaNetX MNXR99905.
- Allulose 6-phosphate ⇌ D-Fructose 6-phosphate in the cytosol. Allulose 6-phosphate epimerase (EC 5.1.3.-), no gene assigned. KEGG R09031; MetaNetX MNXR95774.
- D-Fructose 6-phosphate + H2O → D-Fructose + Phosphate in the cytosol. D-fructose 6-phosphate phosphatase, encoded by k141_62_41 or k141_83_101. MetaNetX MNXR99077.
- ATP + D-Fructose → ADP + D-Fructose 6-phosphate + H+ in the cytosol. Hexokinase (D-fructose:ATP) (EC 2.7.1.1, 2.7.1.4), encoded by k141_23_72 or k141_43_61 or k141_75_36 or k141_78_29. KEGG R00867; MetaNetX MNXR100614.
- D-Mannitol 1-phosphate + Nicotinamide adenine dinucleotide ⇌ D-Fructose 6-phosphate + H+ + Nicotinamide adenine dinucleotide - reduced in the cytosol. Mannitol-1-phosphate 5-dehydrogenase (EC 1.1.1.17), no gene assigned. Rhea 19661, 19662; KEGG R02703; MetaNetX MNXR101311.
- D-Mannose 6-phosphate ⇌ D-Fructose 6-phosphate in the cytosol. Mannose-6-phosphate isomerase (EC 5.3.1.8), encoded by k141_69_26. KEGG R01819; MetaNetX MNXR101382.
- Nicotinamide adenine dinucleotide + D-Sorbitol 6-phosphate ⇌ D-Fructose 6-phosphate + H+ + Nicotinamide adenine dinucleotide - reduced in the cytosol. Sorbitol-6-phosphate dehydrogenase (EC 1.1.1.140), no gene assigned. Rhea 19837, 19838; KEGG R05607; MetaNetX MNXR104285.
- N-Acetyl-D-mannosamine 6-phosphate ⇌ N-Acetyl-D-glucosamine 6-phosphate in the cytosol. N-acetylmannosamine 6-phosphate epimerase (EC 5.1.3.9), encoded by k141_78_33. Rhea 25257, 25258; KEGG R02087; MetaNetX MNXR95804.
- Adenosine + H2O → Adenine + D-Ribose in the cytosol. Adenosine hydrolase (EC 3.2.2.1, 3.2.2.7, 3.2.2.8), encoded by k141_83_70. Rhea 18669, 18670; KEGG R01245; MetaNetX MNXR95459.
- ATP + D-Ribose → ADP + H+ + Alpha-D-Ribose 5-phosphate in the cytosol. Ribokinase (EC 2.7.1.15), encoded by k141_23_72. MetaNetX MNXR103431.
- Alpha-D-Ribose 1-phosphate ⇌ Alpha-D-Ribose 5-phosphate in the cytosol. Phosphopentomutase (EC 5.4.2.2, 5.4.2.7), encoded by k141_33_2 or k141_43_53 or k141_54_5 or k141_54_56. MetaNetX MNXR103115.
- H2O + Alpha-D-Ribose 5-phosphate → Phosphate + D-Ribose in the cytosol. Ribose 5-phosphate phosphatase, encoded by k141_62_41 or k141_83_101. MetaNetX MNXR103410.
- Methanol + Nicotinamide adenine dinucleotide ⇌ Formaldehyde + H+ + Nicotinamide adenine dinucleotide - reduced in the cytosol. Alcohol dehydrogenase (methanol) (EC 1.1.1.244), encoded by k141_54_126 or k141_8_43. Rhea 19401, 19402; KEGG R00605; MetaNetX MNXR95708.
- Butanol + Nicotinamide adenine dinucleotide ⇌ Butanal + H+ + Nicotinamide adenine dinucleotide - reduced in the cytosol. Alcohol dehydrogenase (butanol) (EC 1.1.1.-), encoded by k141_3_40 or k141_78_7 or k141_8_43. Rhea 33199, 33200; KEGG R03544; MetaNetX MNXR95728.
- Butanal + H2O + Nicotinamide adenine dinucleotide → Butyrate (n-C4:0) + 2 H+ + Nicotinamide adenine dinucleotide - reduced in the cytosol. Aldehyde dehydrogenase (butanal, NAD), encoded by k141_16_68. MetaNetX MNXR95755.
- Acetyl-CoA + Butyrate (n-C4:0) → Acetate + Butanoyl-CoA in the cytosol. Acetyl-CoA:butyrate-CoA transferase (EC 2.8.3.8), encoded by k141_8_171. MetaNetX MNXR96217.
- H2O + Nicotinamide adenine dinucleotide + Phenylacetaldehyde ⇌ 2 H+ + Nicotinamide adenine dinucleotide - reduced + Phenylacetic acid in the cytosol. Aldehyde dehydrogenase (phenylacetaldehyde, NAD) (EC 1.2.1.39, 1.2.1.5), encoded by k141_16_68. Rhea 21392, 21393; KEGG R02536; MetaNetX MNXR95743.
- ATP + Coenzyme A + Phenylacetic acid → AMP + Phenylacetyl-CoA + Diphosphate in the cytosol. Phenylacetate-CoA ligase (EC 6.2.1.30), encoded by k141_23_60 or k141_43_49. Rhea 20956, 20957; KEGG R02539; MetaNetX MNXR102315.
- H2O + Phenylacetyl-CoA → Coenzyme A + H+ + Phenylacetic acid in the cytosol. Phenylacetyl-CoA thioesterase, no gene assigned.
- H2O + Nicotinamide adenine dinucleotide phosphate + Propanal → 2 H+ + Nicotinamide adenine dinucleotide phosphate - reduced + Propionate (n-C3:0) in the cytosol. Aldehyde dehydrogenase (propanal, NADP), encoded by k141_18_26. MetaNetX MNXR95754.
- ADP + Propanoyl phosphate ⇌ ATP + Propionate (n-C3:0) in the cytosol. Propionate kinase (EC 2.7.2.15), encoded by k141_8_6. MetaNetX MNXR95897.
- D-Allose + ATP → ADP + D-Allose 6-phosphate + H+ in the cytosol. Allose kinase (EC 2.7.1.55), encoded by k141_75_36. KEGG R03576; MetaNetX MNXR95765.
- D-Allose 6-phosphate ⇌ Allulose 6-phosphate in the cytosol. Allose 6-phosphate isomerase (EC 5.3.1.6), encoded by k141_43_76. Rhea 28430, 28431; KEGG R09030; MetaNetX MNXR95766.
- N-Acetyl-D-mannosamine + ATP → N-Acetyl-D-mannosamine 6-phosphate + ADP + H+ in the cytosol. N-acetyl-D-mannosamine kinase (EC 2.7.1.60), encoded by k141_75_36 or k141_78_29. Rhea 25253, 25254; KEGG R02705; MetaNetX MNXR95805.
- L-Arabinose ⇌ L-Ribulose in the cytosol. L-arabinose isomerase (EC 5.3.1.4, 5.3.1.5), encoded by k141_39_63. MetaNetX MNXR95922.
- ATP + L-Ribulose → ADP + H+ + L-Ribulose 5-phosphate in the cytosol. L-ribulokinase (L-ribulose) (EC 2.7.1.16), encoded by k141_39_62. Rhea 22072, 22073; KEGG R02439; MetaNetX MNXR103433.
- L-Ribulose 5-phosphate ⇌ D-Xylulose 5-phosphate in the cytosol. L-ribulose-phosphate 4-epimerase (EC 5.1.3.4), encoded by k141_39_61 or k141_78_38. Rhea 22368, 22369; KEGG R05850; MetaNetX MNXR103434.
- L-ascorbate-6-phosphate + H2O → 3-keto-L-gulonate-6-phosphate + H+ in the cytosol. L-ascorbate 6-phosphate lactonase (EC 3.1.1.-), no gene assigned. Rhea 28803, 28804; KEGG R07677; MetaNetX MNXR138067.
- 3-keto-L-gulonate-6-phosphate + H+ → CO2 + L-Xylulose 5-phosphate in the cytosol. 3-keto-L-gulonate 6-phosphate decarboxylase (EC 4.1.1.85), no gene assigned. Rhea 14353, 14354; KEGG R07125; MetaNetX MNXR100935.
- L-Xylulose 5-phosphate → L-Ribulose 5-phosphate in the cytosol. L-xylulose 5-phosphate 3-epimerase (EC 5.-.-.-, 5.1.3.22), no gene assigned. Rhea 18497, 18498; KEGG R03244; MetaNetX MNXR105224.
- 6-Phospho-beta-D-glucosyl-(1,4)-D-glucose + H2O → D-Glucose 6-phosphate + D-Glucose in the cytosol. 6-phospho-beta-glucosidase, encoded by k141_82_3. MetaNetX MNXR96242.
- Cytidine + H2O → Cytosine + D-Ribose in the cytosol. Cytidine hydrolase (EC 3.2.2.3, 3.2.2.8), encoded by k141_83_70. Rhea 27958, 27959; KEGG R02137; MetaNetX MNXR97040.
- ATP + 2-Deoxy-5-keto-D-gluconic acid → ADP + 2-Deoxy-5-keto-D-gluconic acid 6-phosphate + H+ in the cytosol. 2-Deoxy-5-Keto-D-gluconate kinase (EC 2.7.1.92), no gene assigned. Rhea 13497, 13498; KEGG R05661; MetaNetX MNXR97071.
- 2-Deoxy-5-keto-D-gluconic acid 6-phosphate → Dihydroxyacetone phosphate + Malonate semialdehyde in the cytosol. 2-Deoxy-5-keto-D-gluconate 6-phosphate aldolase (EC 4.1.2.29), no gene assigned. Rhea 13177, 13178; KEGG R05378; MetaNetX MNXR97072.
- Dihydroxyacetone phosphate + H2O → Dihydroxyacetone + Phosphate in the cytosol. Alkaline phosphatase (EC 3.1.3.1, 3.1.3.2), encoded by k141_83_101. Rhea 51728, 51729; KEGG R01010; MetaNetX MNXR95764.
- Dihydroxyacetone + Phosphoenolpyruvate → Dihydroxyacetone phosphate + Pyruvate in the cytosol. Dihydroxyacetone phosphotransferase (EC 2.7.1.121), encoded by k141_3_11 or (k141_3_11 and k141_43_96) or (k141_3_11 and k141_72_85). Rhea 18381, 18382; KEGG R01012; MetaNetX MNXR97364.
- L-Fuculose 1-phosphate ⇌ Dihydroxyacetone phosphate + L-Lactaldehyde in the cytosol. L-fuculose 1-phosphate aldolase (EC 4.1.2.17), encoded by k141_39_61. Rhea 12933, 12934; KEGG R02262; MetaNetX MNXR99470.
- Glycerol 3-phosphate + Nicotinamide adenine dinucleotide phosphate ⇌ Dihydroxyacetone phosphate + H+ + Nicotinamide adenine dinucleotide phosphate - reduced in the cytosol. Glycerol-3-phosphate dehydrogenase (NADP) (EC 1.1.1.94), encoded by k141_8_53. Rhea 11096, 11097; KEGG R00844; MetaNetX MNXR99877.
- D-Tagatose 1,6-biphosphate ⇌ Dihydroxyacetone phosphate + Glyceraldehyde 3-phosphate in the cytosol. Tagatose-bisphosphate aldolase (EC 4.1.2.40), encoded by k141_54_12 or k141_54_47. Rhea 22948, 22949; KEGG R01069; MetaNetX MNXR104798.
- Glyceraldehyde 3-phosphate + H2O → D-Glyceraldehyde + Phosphate in the cytosol. Glyceraldehyde-3-phosphate phosphatase, encoded by k141_54_129.
- D-Glyceraldehyde + H+ + Nicotinamide adenine dinucleotide - reduced ⇌ Glycerol + Nicotinamide adenine dinucleotide in the cytosol. Alcohol dehydrogenase (glycerol) (EC 1.1.1.21, 1.1.1.72), encoded by k141_3_40 or k141_78_7 or k141_8_43. Rhea 30027, 30028; KEGG R01036; MetaNetX MNXR95709.
- Glycerol + Nicotinamide adenine dinucleotide → Dihydroxyacetone + H+ + Nicotinamide adenine dinucleotide - reduced in the cytosol. Glycerol dehydrogenase (EC 1.1.1.6), encoded by k141_33_27. Rhea 13769, 13770; KEGG R01034; MetaNetX MNXR100326.
- ATP + Glycerol → ADP + Glycerol 3-phosphate + H+ in the cytosol. Glycerol kinase (EC 2.7.1.30), encoded by k141_33_49. Rhea 21644, 21645; KEGG R00847; MetaNetX MNXR100348.
- H2O + L-Lactaldehyde + Nicotinamide adenine dinucleotide → 2 H+ + L-Lactate + Nicotinamide adenine dinucleotide - reduced in the cytosol. Lactaldehyde dehydrogenase (EC 1.2.1.22), encoded by k141_16_68. Rhea 14277, 14278; KEGG R01446; MetaNetX MNXR101018.
- Diacetylchitobiose-6-phosphate + H2O → N-Acetyl-D-glucosamine 6-phosphate + N-Acetyl-D-glucosamine in the cytosol. Diacetylchitobiose-6-phosphate hydrolase, no gene assigned. MetaNetX MNXR96671.
- 2,5-diketo-D-gluconate + H+ + Nicotinamide adenine dinucleotide phosphate - reduced → 2-Dehydro-L-gulonate + Nicotinamide adenine dinucleotide phosphate in the cytosol. 2,5-diketo-D-gluconate reductase, encoded by k141_65_43 or k141_78_66 or k141_84_15. MetaNetX MNXR97489.
- 2-Dehydro-L-gulonate + H+ + Nicotinamide adenine dinucleotide - reduced → D-Gluconate + Nicotinamide adenine dinucleotide in the cytosol. 2-Dehydro-L-gulonate reductase to gluconate (NADH), encoded by k141_8_58. MetaNetX MNXR94785.
- 2-Dehydro-L-gulonate + H+ + Nicotinamide adenine dinucleotide phosphate - reduced → D-Gluconate + Nicotinamide adenine dinucleotide phosphate in the cytosol. 2-Dehydro-L-gulonate reductase to gluconate (NADPH), encoded by k141_8_58. MetaNetX MNXR94786.
- 2-Dehydro-L-gulonate + H+ + Nicotinamide adenine dinucleotide - reduced → L-Idonate + Nicotinamide adenine dinucleotide in the cytosol. 2-dehydro-L-gulonate reductase (NADH), encoded by k141_8_58. MetaNetX MNXR94787.
- 5-Dehydro-D-gluconate + H+ + Nicotinamide adenine dinucleotide - reduced ⇌ L-Idonate + Nicotinamide adenine dinucleotide in the cytosol. L-idonate 5-dehydrogenase (EC 1.1.1.264, 1.1.1.366), no gene assigned. Rhea 21172, 21173; KEGG R05683; MetaNetX MNXR100801.
- 2-Dehydro-L-gulonate + H+ + Nicotinamide adenine dinucleotide phosphate - reduced → L-Idonate + Nicotinamide adenine dinucleotide phosphate in the cytosol. 2-dehydro-L-gulonate reductase (NADPH), encoded by k141_8_58. MetaNetX MNXR94788.
- 2,5-diketo-D-gluconate + H+ + Nicotinamide adenine dinucleotide - reduced → 5-Dehydro-D-gluconate + Nicotinamide adenine dinucleotide in the cytosol. 2,5-diketo-D-gluconate reductase (NADH), encoded by k141_8_58. Rhea 30103, 30104; MetaNetX MNXR97490.
- 2,5-diketo-D-gluconate + H+ + Nicotinamide adenine dinucleotide phosphate - reduced → 5-Dehydro-D-gluconate + Nicotinamide adenine dinucleotide phosphate in the cytosol. 2,5-diketo-D-gluconate reductase (NADPH) (EC 1.1.1.215), encoded by k141_8_58. Rhea 27634, 27635; KEGG R08879; MetaNetX MNXR97491.
- ATP + Deoxyribose → 2-Deoxy-D-ribose 5-phosphate + ADP + H+ in the cytosol. Deoxyribokinase (EC 2.7.1.15), encoded by k141_23_72. KEGG R02750; MetaNetX MNXR97781.
- 2-Deoxy-D-ribose 5-phosphate → Acetaldehyde + Glyceraldehyde 3-phosphate in the cytosol. Deoxyribose-phosphate aldolase (EC 4.1.2.4), encoded by k141_54_55. Rhea 12821, 12822; KEGG R01066; MetaNetX MNXR97787.
- Acetaldehyde + H2O + Nicotinamide adenine dinucleotide → Acetate + 2 H+ + Nicotinamide adenine dinucleotide - reduced in the cytosol. Aldehyde dehydrogenase (acetaldehyde, NAD) (EC 1.2.1.3, 1.2.1.5), encoded by k141_16_68. Rhea 25294, 25295; KEGG R00710; MetaNetX MNXR95749.
- Acetaldehyde + H2O + Nicotinamide adenine dinucleotide phosphate → Acetate + 2 H+ + Nicotinamide adenine dinucleotide phosphate - reduced in the cytosol. Aldehyde dehydrogenase (acetaldehyde, NADP) (EC 1.2.1.-, 1.2.1.4, 1.2.1.5), encoded by k141_16_68 or k141_18_26. Rhea 25298, 25299; KEGG R00711; MetaNetX MNXR95750.
- 2-Deoxy-D-ribose 1-phosphate ⇌ 2-Deoxy-D-ribose 5-phosphate in the cytosol. Phosphopentomutase 2 (deoxyribose) (EC 5.4.2.7), encoded by k141_33_2 or k141_54_56. Rhea 25205, 25206; KEGG R02749; MetaNetX MNXR103116.
- D-Fructose 1-phosphate + H2O → D-Fructose + Phosphate in the cytosol. D-fructose 1-phosphate phosphatase, encoded by k141_62_41 or k141_83_101.
- H2O + Sucrose 6-phosphate → D-Fructose + D-Glucose 6-phosphate in the cytosol. Beta-fructofuranosidase (EC 3.2.1.26), encoded by k141_19_43 or k141_6_1 or k141_81_112. KEGG R03921; MetaNetX MNXR99590.
- ATP + D-Fructose 1-phosphate → ADP + D-Fructose 1,6-bisphosphate + H+ in the cytosol. Fructose-1-phosphate kinase (EC 2.7.1.56), encoded by k141_72_83. Rhea 14213, 14214; MetaNetX MNXR99652.
- Beta D-Galactose → D-Galactose in the periplasm. Aldose-1-epimerase (EC 5.1.3.3), encoded by k141_56_130. Rhea 28675, 28676; MetaNetX MNXR99987.
- H2O + Melibiose → D-Galactose + D-Glucose in the cytosol. A-galactosidase (melibiose) (EC 3.2.1.22), encoded by k141_72_12 or k141_72_72. MetaNetX MNXR138470.
- ATP + D-Galactose ⇌ ADP + Alpha-D-Galactose 1-phosphate + H+ in the cytosol. Galactokinase (EC 2.7.1.6), encoded by k141_54_23. Rhea 13553, 13554; KEGG R01092; MetaNetX MNXR99985.
- Galactitol 1-phosphate + Nicotinamide adenine dinucleotide ⇌ H+ + Nicotinamide adenine dinucleotide - reduced + D-Tagatose 6-phosphate in the cytosol. Galactitol-1-phosphate dehydrogenase (EC 1.1.1.251), encoded by k141_54_126. KEGG R05571; MetaNetX MNXR100275.
- ATP + D-Tagatose 6-phosphate → ADP + H+ + D-Tagatose 1,6-biphosphate in the cytosol. Phosphofructokinase (EC 2.7.1.11, 2.7.1.144, 2.7.1.56), encoded by k141_62_27 or k141_72_74 or k141_72_83. Rhea 12420, 12421; KEGG R03236; MetaNetX MNXR102509.
- 6-Phospho-D-gluconate + H2O → D-Gluconate + Phosphate in the cytosol. Phosphogluconate phosphatase, encoded by k141_83_101.
- Hydroxypyruvate ⇌ 2-Hydroxy-3-oxopropanoate in the cytosol. Hydroxypyruvate isomerase (EC 5.3.1.22), encoded by k141_54_68. Rhea 11952, 11953; KEGG R01394; MetaNetX MNXR100692.
- 2-Hydroxy-3-oxopropanoate + H+ + Nicotinamide adenine dinucleotide - reduced ⇌ (R)-Glycerate + Nicotinamide adenine dinucleotide in the cytosol. Tartronate semialdehyde reductase (EC 1.1.1.60), encoded by k141_65_35 or k141_67_36. Rhea 18845, 18846; KEGG R01745; MetaNetX MNXR100682.
- H+ + Hydroxypyruvate + Nicotinamide adenine dinucleotide - reduced → (R)-Glycerate + Nicotinamide adenine dinucleotide in the cytosol. Hydroxypyruvate reductase (NADH) (EC 1.1.1.26, 1.1.1.29, 1.1.1.81), encoded by k141_19_39 or k141_57_32 or k141_8_58. Rhea 17905, 17906; KEGG R01388; MetaNetX MNXR100325.
- H+ + Hydroxypyruvate + Nicotinamide adenine dinucleotide phosphate - reduced → (R)-Glycerate + Nicotinamide adenine dinucleotide phosphate in the cytosol. Hydroxypyruvate reductase (NADPH) (EC 1.1.1.79, 1.1.1.81), encoded by k141_57_32 or k141_8_58. Rhea 18657, 18658; KEGG R01392; MetaNetX MNXR100336.
- 2-Inosose + H+ + Nicotinamide adenine dinucleotide phosphate - reduced → Myo-Inositol + Nicotinamide adenine dinucleotide phosphate in the cytosol. Ketoinositol reductase, encoded by k141_54_67. MetaNetX MNXR100838.
- Myo-Inositol + O2 ⇌ D-Glucuronate + H2O + H+ in the cytosol. Myo-Inositol:oxygen oxidoreductase (EC 1.13.99.1), no gene assigned. Rhea 23696, 23697; KEGG R01184; MetaNetX MNXR100839.
- D-Glucuronate ⇌ D-Fructuronate in the cytosol. Glucuronate isomerase (D-glucuronate) (EC 5.3.1.12), no gene assigned. Rhea 13049, 13050; KEGG R01482; MetaNetX MNXR100468.
- D-Mannonate + Nicotinamide adenine dinucleotide ⇌ D-Fructuronate + H+ + Nicotinamide adenine dinucleotide - reduced in the cytosol. Mannonate oxidoreductase (EC 1.1.1.57), encoded by k141_78_62. Rhea 15729, 15730; KEGG R02454; MetaNetX MNXR101389.
- H2O + Lactose → D-Galactose + D-Glucose in the cytosol. B-galactosidase (EC 3.2.1.108, 3.2.1.23), encoded by k141_54_20 or k141_75_6. Rhea 10076, 10077; KEGG R01100, R06114; MetaNetX MNXR101000.
- D-Malate + Nicotinamide adenine dinucleotide → CO2 + Nicotinamide adenine dinucleotide - reduced + Pyruvate in the cytosol. Malate decarboxylating oxidoreductase (decarboxylating) (EC 1.1.1.83), encoded by k141_8_62. Rhea 18365, 18366; KEGG R00215; MetaNetX MNXR101339.
- H2O + 2(alpha-D-Mannosyl-6-phosphate)-D-glycerate → (R)-Glycerate + D-Mannose 6-phosphate in the cytosol. 2-O-alpha-mannosyl-6-phosphate-D-glycerate hydrolase (EC 3.2.1.170), no gene assigned. KEGG R09645; MetaNetX MNXR101397.
- H2O + D-Mannose 6-phosphate → D-Mannose + Phosphate in the cytosol. Mannose 6-phosphate phosphatase, encoded by k141_54_129 or k141_62_41. Rhea 28554, 28555; MetaNetX MNXR101671.
- ATP + D-Mannose → ADP + H+ + D-Mannose 6-phosphate in the cytosol. Hexokinase (D-mannose:ATP) (EC 2.7.1.1, 2.7.1.7), encoded by k141_78_29. Rhea 11028, 11029; KEGG R01326; MetaNetX MNXR95795.
- D-Mannose 1-phosphate ⇌ D-Mannose 6-phosphate in the cytosol. Phosphomannomutase (EC 5.4.2.8), encoded by k141_43_53 or k141_54_5 or k141_72_56. Rhea 11140, 11141; KEGG R01818; MetaNetX MNXR101729.
- H+ + (S)-Methylmalonyl-CoA → CO2 + Propanoyl-CoA in the cytosol. Methylmalonyl-CoA decarboxylase (EC 4.1.1.41, 4.1.1.9), encoded by k141_65_53. Rhea 21396, 21397; KEGG R00923; MetaNetX MNXR101656.
- H2O + Oxaloacetate + Propanoyl-CoA → 2-Methylcitrate + Coenzyme A + H+ in the cytosol. 2-methylcitrate synthase (EC 2.3.3.5), encoded by k141_72_39. Rhea 23780, 23781; KEGG R00931; MetaNetX MNXR101417.
- 2-Methylcitrate → Cis-2-Methylaconitate + H2O in the cytosol. 2-methylcitrate dehydratase (EC 4.2.1.79), no gene assigned. Rhea 17725, 17726; KEGG R04424; MetaNetX MNXR101413.
- Cis-2-Methylaconitate + H2O ⇌ Methylisocitrate in the cytosol. 2-methylisocitrate dehydratase (EC 4.2.1.99), encoded by k141_75_92. Rhea 17941, 17942; KEGG R04425; MetaNetX MNXR101580.
- Phosphate + Propanoyl-CoA → Coenzyme A + Propanoyl phosphate in the cytosol. Phosphate acetyltransferase (EC 2.3.1.222, 2.3.1.8), encoded by k141_23_83 or k141_8_7. Rhea 28046, 28047; KEGG R00921; MetaNetX MNXR102416.
- D-Mannonate → 2-Dehydro-3-deoxy-D-gluconate + H2O in the cytosol. D-mannonate hydrolyase (EC 4.2.1.8), no gene assigned. Rhea 20097, 20098; KEGG R05606; MetaNetX MNXR138624.
- 2-Dehydro-3-deoxy-D-gluconate + ATP → 2-Dehydro-3-deoxy-D-gluconate 6-phosphate + ADP + H+ in the cytosol. 2-dehydro-3-deoxygluconokinase (EC 2.7.1.178, 2.7.1.45), no gene assigned. Rhea 14797, 14798; KEGG R01541; MetaNetX MNXR138209.
- 2-Oxobutanoate + Coenzyme A → Formate + Propanoyl-CoA in the cytosol. 2-Oxobutanoate formate lyase (EC 2.3.1.54), encoded by k141_75_10 or k141_8_64 or (k141_75_10 and k141_75_11) or (k141_8_63 and k141_8_64) or (k141_75_10 and k141_8_63 and k141_8_64). Rhea 28054, 28055; KEGG R06987; MetaNetX MNXR102135.
- 2-Phosphoglycolate + H2O → Glycolate + Phosphate in the cytosol. Phosphoglycolate phosphatase (EC 3.1.3.18), encoded by k141_18_100 or k141_54_129 or k141_81_14 or k141_83_101 or k141_85_46. Rhea 14369, 14370; KEGG R01334; MetaNetX MNXR102543.
- Glycolate + Ubiquinone-8 → Glyoxylate + Ubiquinol-8 in the cytosol. Glycolate oxidase, encoded by k141_43_88. MetaNetX MNXR100339.
- Glycolate + Menaquinone 8 → Glyoxylate + Menaquinol 8 in the cytosol. Glycolate oxidase, encoded by k141_43_88. MetaNetX MNXR100340.
- 2-Demethylmenaquinone 8 + Glycolate → 2-Demethylmenaquinol 8 + Glyoxylate in the cytosol. Glycolate oxidase, encoded by k141_43_88. MetaNetX MNXR100341.
- H+ + D-Lactaldehyde + Nicotinamide adenine dinucleotide phosphate - reduced → (R)-Propane-1,2-diol + Nicotinamide adenine dinucleotide phosphate in the cytosol. Propane-1,2-diol:NADP+ 1-oxidoreductase (EC 1.1.1), encoded by k141_65_43. MetaNetX MNXR103108.
- H2O + Sucrose → D-Fructose + D-Glucose in the cytosol. Sucrose hydrolyzing enzyme (EC 2.4.1.10, 2.4.1.4, 2.4.1.9, 3.2.1.10, 3.2.1.20, 3.2.1.26, 3.2.1.48), encoded by k141_19_43 or k141_21_10 or k141_6_1 or k141_72_11 or k141_81_112. KEGG R00801, R06087; MetaNetX MNXR104638.
- L-tartrate → H2O + Oxaloacetate in the cytosol. L(+)-tartrate dehydratase (EC 4.2.1.32), encoded by k141_83_42 and k141_83_43. Rhea 15413, 15414; KEGG R00339; MetaNetX MNXR104718.
- H2O + Alpha,alpha'-Trehalose 6-phosphate → D-Glucose 6-phosphate + D-Glucose in the cytosol. Trehalose-6-phosphate hydrolase (EC 3.2.1.122, 3.2.1.93), encoded by k141_21_10 or k141_72_11. Rhea 23008, 23009; KEGG R00837, R06113; MetaNetX MNXR104925.
- H2O + Alpha,alpha'-Trehalose 6-phosphate → Phosphate + Trehalose in the cytosol. Trehalose-phosphatase (EC 3.1.3.12), encoded by k141_19_21. Rhea 23420, 23421; KEGG R02778, R06228; MetaNetX MNXR104926.
- Trehalose ⇌ Maltose in the cytosol. Maltose trehalose isomerase (EC 5.4.99.16), encoded by k141_21_10. Rhea 15145, 15146; KEGG R01557, R06218; MetaNetX MNXR101757.
- Maltose + Maltotriose → D-Glucose + Maltotetraose in the cytosol. Amylomaltase (maltotriose) (EC 2.4.1.25), encoded by k141_79_9. MetaNetX MNXR95800.
- Maltose + Maltotetraose → D-Glucose + Maltopentaose in the cytosol. Amylomaltase (maltotetraose) (EC 2.4.1.25), encoded by k141_79_9. MetaNetX MNXR95801.
- Maltose + Maltopentaose → D-Glucose + Maltohexaose in the cytosol. Amylomaltase (maltopentaose) (EC 2.4.1.25), encoded by k141_79_9. MetaNetX MNXR95802.
- Maltose + Maltohexaose → D-Glucose + Maltoheptaose in the cytosol. Amylomaltase (maltohexaose) (EC 2.4.1.25), encoded by k141_79_9. MetaNetX MNXR95803.
- H2O + Maltoheptaose → D-Glucose + Maltohexaose in the cytosol. Maltodextrin glucosidase (maltoheptaose) (EC 3.2.1.20), encoded by k141_72_11 or k141_72_72. MetaNetX MNXR101623.
- H2O + Maltohexaose → D-Glucose + Maltopentaose in the cytosol. Maltodextrin glucosidase (maltohexaose) (EC 3.2.1.20), encoded by k141_72_11 or k141_72_72. MetaNetX MNXR101622.
- H2O + Maltopentaose → D-Glucose + Maltotetraose in the cytosol. Maltodextrin glucosidase (maltopentaose) (EC 3.2.1.20, 3.2.1.74), encoded by k141_72_11 or k141_72_72. MetaNetX MNXR101621.
- H2O + Maltotetraose → D-Glucose + Maltotriose in the cytosol. Maltodextrin glucosidase (maltotetraose), encoded by k141_72_11 or k141_72_72. MetaNetX MNXR101620.
- H2O + Maltotriose → D-Glucose + Maltose in the cytosol. Maltodextrin glucosidase (maltotriose) (EC 3.2.1.20), encoded by k141_72_11 or k141_72_72. MetaNetX MNXR101619.
- Maltopentaose + Phosphate ⇌ D-Glucose 1-phosphate + Maltotetraose in the cytosol. Maltodextrin phosphorylase (maltopentaose) (EC 2.4.1.1), encoded by k141_39_185 or k141_54_105. Rhea 29647, 29648; MetaNetX MNXR101632.
- Maltohexaose + Phosphate ⇌ D-Glucose 1-phosphate + Maltopentaose in the cytosol. Maltodextrin phosphorylase (maltohexaose) (EC 2.4.1.1), encoded by k141_39_185 or k141_54_105. Rhea 29683, 29684; MetaNetX MNXR101633.
- Maltoheptaose + Phosphate ⇌ D-Glucose 1-phosphate + Maltohexaose in the cytosol. Maltodextrin phosphorylase (maltoheptaose) (EC 2.4.1.1), encoded by k141_39_185 or k141_54_105. MetaNetX MNXR101634.
- Phosphate + Trehalose → D-Glucose 1-phosphate + D-Glucose in the cytosol. TREP, encoded by k141_19_21.
- UDPglucose ⇌ UDPgalactose in the cytosol. UDPglucose 4-epimerase (EC 5.1.3.2), encoded by k141_56_89 or k141_69_27 or k141_70_38. Rhea 22168, 22169; KEGG R00291; MetaNetX MNXR143428.
- H2O + Uridine → D-Ribose + Uracil in the cytosol. Uridine hydrolase (EC 3.2.2.3), encoded by k141_83_70. Rhea 15577, 15578; KEGG R01080; MetaNetX MNXR105161.
- D-Xylose ⇌ D-Xylulose in the cytosol. Xylose isomerase (EC 5.3.1.5), encoded by k141_8_51. Rhea 22816, 22817; KEGG R01432; MetaNetX MNXR105253.
- ATP + D-Xylulose → ADP + H+ + D-Xylulose 5-phosphate in the cytosol. Xylulokinase (EC 2.7.1.17), encoded by k141_39_62 or k141_43_65. Rhea 10964, 10965; KEGG R01639; MetaNetX MNXR105255.

Genes: k141_33_48, k141_18_26, k141_75_28, k141_8_58, k141_54_68, k141_72_72, k141_82_3, k141_8_171, k141_83_70, k141_78_27, k141_54_126, k141_8_43, k141_3_40, k141_78_7, k141_16_68, k141_83_101, k141_75_36, k141_43_76, k141_79_9, k141_78_33, k141_78_29, k141_39_63, k141_3_11, k141_43_96, k141_72_85, k141_65_43, k141_78_66, k141_84_15, k141_23_72, k141_54_55, k141_62_41, k141_39_61, k141_19_43, k141_6_1, k141_81_112, k141_72_83, k141_8_53, k141_19_18, k141_78_34, k141_54_23, k141_56_130, k141_72_12, k141_54_129, k141_33_27, k141_43_88, k141_33_49, k141_43_61, k141_19_39, k141_57_32, k141_54_67, k141_54_20, k141_75_6, k141_54_50, k141_8_62, k141_69_26, k141_78_62, k141_72_39, k141_75_92, k141_72_11, k141_39_185, k141_54_105, k141_65_53, k141_21_10, k141_75_10, k141_8_64, k141_75_11, k141_8_63, k141_23_60, k141_43_49, k141_62_27, k141_72_74, k141_18_100, k141_81_14, k141_85_46, k141_43_53, k141_54_5, k141_85_39, k141_72_56, k141_8_6, k141_33_2, k141_54_56, k141_23_83, k141_8_7, k141_39_62, k141_78_38, k141_83_42, k141_83_43, k141_54_12, k141_54_47, k141_19_21, k141_65_35, k141_67_36, k141_56_89, k141_69_27, k141_70_38, k141_8_51, k141_43_65